Exchange and demand reactions in an organism or community that the file does not name
Subsystem of bin6_SPAdes_re-assembly_contigs.fa_assembly.RAST.mdl (vicru93/Community-scale-metabolic-modelling-in-AD), a genome-scale metabolic model of an organism or community that the file does not name. It holds 68 reactions.

Boundary reactions, extracellular space, both ways: Deoxycytidine; Glycine; fe3; Riboflavin; GMP; H2S2O3; Mn2+; Ni2+; Na+; 2-Oxoglutarate; Acetate; Methanol; CoA; Adenine; L-Tryptophan; Zn2+; Ca2+; Co2+; L-Arginine; Thymidine; Adenosine; Acetaldehyde; Uridine; Guanosine; H+; Hg2+; Nicotinamide ribonucleotide; 5-Aminolevulinate; Cl-; H2O; Enterobactin; Fe-enterochlin; Inosine; L-Serine; Palmitate; NH3; S-Adenosyl-L-methionine; O2; Cu2+; PPi; Pb; Deoxyinosine; Deoxyuridine; Mg; K+; Cytidine; GSH; Citrate; Phosphate; H2S; Cys-Gly; Pyruvate; D-Lactate; CO2; Thiamin; Deoxyguanosine; Ala-Ala; H2; Ornithine; Formate; AMP; Sulfite; Fe2+; Deoxyadenosine; Cd2+; Tetrathionate.

Boundary reactions, cytosol, leaves the system: glycogen(n-1); Biomass.